A KEGG organism pathway
Organism: Candidatus Phytoplasma luffae (Prokaryotes > Bacteria > Mycoplasmatota > Phytoplasma)
Projected from a reference pathway through KEGG orthologs, so not all of it need apply to this organism.

Reaction sequence 1:
Step 1: Glycerone phosphate <=> D-Glyceraldehyde 3-phosphate. D-Glyceraldehyde 3-phosphate <=> Glycerone phosphate (R01015, EC 5.3.1.1). Catalysed by triosephosphate isomerase (TIM): tpiA (LFWB_3460), tpiA (LFWB_4190).
Step 2: D-Glyceraldehyde 3-phosphate <=> 3-Phospho-D-glyceroyl phosphate. D-Glyceraldehyde 3-phosphate + Orthophosphate + NAD+ <=> 3-Phospho-D-glyceroyl phosphate + NADH + H+ (R01061, EC 1.2.1.12). Catalysed by glyceraldehyde 3-phosphate dehydrogenase (phosphorylating): gapA (LFWB_1730).
Step 3: 3-Phospho-D-glyceroyl phosphate <=> 3-Phospho-D-glycerate. ATP + 3-Phospho-D-glycerate <=> ADP + 3-Phospho-D-glyceroyl phosphate (R01512, EC 2.7.2.3). Catalysed by phosphoglycerate kinase: pgk (LFWB_1720).
Step 4: 3-Phospho-D-glycerate <=> 2-Phospho-D-glycerate. 2-Phospho-D-glycerate <=> 3-Phospho-D-glycerate (R01518, EC 5.4.2.12). Catalysed by 2,3-bisphosphoglycerate-independent phosphoglycerate mutase: gpmI (LFWB_6490).
Step 5: 2-Phospho-D-glycerate <=> Phosphoenolpyruvate. 2-Phospho-D-glycerate <=> Phosphoenolpyruvate + H2O (R00658, EC 4.2.1.11). Catalysed by enolase 1/2/3: eno (LFWB_6480).
Step 6: Phosphoenolpyruvate => Pyruvate. ATP + Pyruvate <=> ADP + Phosphoenolpyruvate (R00200, EC 2.7.1.40). Catalysed by pyruvate kinase: pyk (LFWB_5980).

Reaction sequence 2 (genes listed for only part of it):
Step 1: D-Ribulose 5-phosphate + Formaldehyde <=> D-arabino-Hex-3-ulose 6-phosphate. Reaction R05338. No gene is listed for this step.
Step 2: D-arabino-Hex-3-ulose 6-phosphate <=> D-Fructose 6-phosphate. Reaction R05339. No gene is listed for this step.
Step 3: D-Fructose 6-phosphate <=> D-Fructose 1,6-bisphosphate. ATP + D-Fructose 6-phosphate <=> ADP + D-Fructose 1,6-bisphosphate (R00756, EC 2.7.1.11). Catalysed by 6-phosphofructokinase 1: pfkA (LFWB_1680).
Step 4: D-Fructose 1,6-bisphosphate <=> D-Glyceraldehyde 3-phosphate. D-Fructose 1,6-bisphosphate <=> Glycerone phosphate + D-Glyceraldehyde 3-phosphate (R01068, EC 4.1.2.13). Catalysed by fructose-bisphosphate aldolase, class II: fbaA (LFWB_1710).

Further reactions:
L-Methionine => S-Adenosyl-L-methionine. Orthophosphate + Diphosphate + S-Adenosyl-L-methionine <=> ATP + L-Methionine + H2O (R00177, EC 2.5.1.6). Catalysed by S-adenosylmethionine synthetase: metK (LFWB_2610).
Glycine <=> L-Serine. 5,10-Methylenetetrahydrofolate + Glycine + H2O <=> Tetrahydrofolate + L-Serine (R00945, EC 2.1.2.1). Catalysed by glycine hydroxymethyltransferase: glyA (LFWB_6610).

This pathway is Biosynthesis of amino acids - Candidatus Phytoplasma luffae.
KEGG pathway pluf01230
Class: Pathway map

Modules complete in this genome:
Glycolysis, core module involving three-carbon compounds (M00002)
